Riboflavin metabolism in an organism or community that the file does not name
Subsystem of allOutput (diCenzo-GC/S_meliloti_pSymA_swapping), a genome-scale metabolic model of an organism or community that the file does not name. It holds 9 reactions and 7 genes.
The model file names no subsystems; reactions are grouped by the subsystem or pathway that their identifiers have in BiGG, VMH, KEGG or MetaCyc, so a group may be only a fragment of its pathway.

1. GTP 7,8-8,9-dihydrolase (pyrophosphate-forming), EC 3.5.4.25
   3 H2O + GTP → PPi + H+ + Formate + 2,5-Diamino-6-(5'-phosphoribosylamino)-4-pyrimidineone  (cytosol)
   Genes: smc00008 or (smc00008)

2. 2,5-Diamino-6-hydroxy-4-(5-phosphoribosylamino)-pyrimidine, EC 3.5.4.26
   H2O + H+ + 2,5-Diamino-6-(5'-phosphoribosylamino)-4-pyrimidineone → NH3 + 5-Amino-6--5-phosphoribosylaminouracil  (cytosol)
   Genes: ((smc01772 and smc01772) or smc02414) or (((smc01772 and smc01772) or smc02414))

3. 5-amino-6-(5-phosphoribitylamino)uracil:NADP+ 1'-oxidoreductase, EC 1.1.1.193
   NADP + 5-Amino-6--5-phosphoribitylaminouracil ⇌ NADPH + H+ + 5-Amino-6--5-phosphoribosylaminouracil  (cytosol)
   Genes: smc01772 or (smc01772)

4. pyrimidine phosphatase, EC 3.1.3.-, 3.1.3.104
   H2O + 5-Amino-6--5-phosphoribitylaminouracil → H+ + Phosphate + 4--1-D-Ribitylamino-5-aminouracil  (cytosol)
   Genes: unknown gene

5. 6,7-Dimethyl-8-(1-D-ribityl)lumazine:6,7-dimethyl-8-(1-D-ribityl), EC 2.5.1.78
   4--1-D-Ribitylamino-5-aminouracil + 3-4-dihydroxy-2-butanone4-phosphate ⇌ 2 H2O + H+ + Phosphate + 6-7-Dimethyl-8--1-D-ribityllumazine  (cytosol)
   Genes: (smc01609 or smc01777) or ((smc01609 or smc01777))

6. 6,7-Dimethyl-8-(1-D-ribityl)lumazine:6,7-dimethyl-8-(1-D-ribityl), EC 2.5.1.9
   2 6-7-Dimethyl-8--1-D-ribityllumazine → Riboflavin + 4--1-D-Ribitylamino-5-aminouracil  (cytosol)
   Genes: smc01773 or (smc01773)

7. ATP:riboflavin 5'-phosphotransferase, EC 2.7.1.26
   Riboflavin + ATP ⇌ ADP + FMN  (cytosol)
   Genes: (smc00909 and smc00909) or ((smc00909 and smc00909))

8. ATP:FMN adenylyltransferase, EC 2.7.7.2
   ATP + FMN → FAD + PPi  (cytosol)
   Genes: (smc00909 and smc00909) or ((smc00909 and smc00909))

9. 3,4-Dihydroxy-2-butanone 4-phosphate synthase, EC 4.1.99.12
   D-Ribulose5-phosphate → H+ + Formate + 3-4-dihydroxy-2-butanone4-phosphate  (cytosol)
   Genes: (smc00008 and smc00008) or ((smc00008 and smc00008))

Genes: smc01773, smc00909, smc00008, smc01772, smc02414, smc01609, smc01777